Mycoplasma_genitalium_G-37_SEED_model (yw595/SEED): Deoxyribose and Deoxynucleoside Catabolism
Organism: Mycoplasmoides genitalium
3 reactions and 2 genes.
The model file names no subsystems; reactions are grouped by the subsystem or pathway that their identifiers have in BiGG, VMH, KEGG or MetaCyc, so a group may be only a fragment of its pathway.

reaction | equation | compartment | EC | gene rule | PMID
rxn01859: Deoxyadenosine:orthophosphate ribosyltransferase | Phosphate + H+ + Deoxyadenosine <=> Adenine + deoxyribose-1-phosphate | cytosol | 2.4.2.4 | peg.49 | -
rxn01446: Deoxyguanosine:orthophosphate ribosyltransferase | Phosphate + H+ + Deoxyguanosine <=> Guanine + deoxyribose-1-phosphate | cytosol | 2.4.2.4 | peg.49 | -
rxn00784: 2-Deoxy-D-ribose-5-phosphate acetaldehyde-lyase | deoxyribose-5-phosphate <=> Acetaldehyde + Glyceraldehyde3-phosphate | cytosol | 4.1.2.4 | peg.50 | -